One subsystem of Published model iSO783, a genome-scale metabolic model of Shewanella oneidensis MR-1: 1 reaction and 1 gene.
The model file names no subsystems; reactions are grouped by the subsystem or pathway that their identifiers have in BiGG, VMH, KEGG or MetaCyc, so a group may be only a fragment of its pathway.

- hexdp + ipdp => hepdp + ppi in the cytoplasm. Trans-hexaprenyltranstransferase (EC 2.5.1.-), encoded by SO3653.

Subsystem: Teichoic acid biosynthesis